Path2Models BMID000000142487: Reactions with no subsystem (part 1 of 6)
Organism: Escherichia coli (strain ATCC 55124 / KO11)
899 reactions and 721 genes.

1. R07462, EC 2.7.7.73
   C15814 <=> C15815  (intracellular)
   Genes: KO11_02410

2. R07465
   2-iminoacetate + C15815 + L-tyrosine zwitterion <=> 4-methyl-5-(2-phosphonatooxyethyl)thiazole(2-)  (intracellular)
   Genes: KO11_02420

3. R07464
   4-methyl-5-(2-phosphonatooxyethyl)thiazole(2-) <=> C15815 + 1-deoxy-D-xylulose 5-phosphate(2-) + L-tyrosine zwitterion  (intracellular)
   Genes: KO11_02420 or KO11_02425

4. MNXR24802_i, EC 2.8.1.10
   2-iminoacetate + 1-deoxy-D-xylulose 5-phosphate(2-) + a thiocarboxy-adenylated-[ThiS-Protein] <=> a ThiS sulfur-carrier protein + 2 H2O + (R,Z)- 2-(2-carboxy-4-methylthiazol-5(2H)-ylidene)ethyl phosphate  (intracellular)

5. MNXR24017_i, EC 2.7.7.73
   diphosphate(3-) + a carboxy-adenylated-[ThiS sulfur-carrier protein] <=> a ThiS sulfur-carrier protein + ATP  (intracellular)

6. MNXR62641_i, EC 2.5.1.3
   2 H(+) + 2-Methyl-4-amino-5-hydroxymethylpyrimidine diphosphate + (R,Z)- 2-(2-carboxy-4-methylthiazol-5(2H)-ylidene)ethyl phosphate <=> diphosphate(3-) + CO(2) + thiamine(1+) monophosphate(2-)  (intracellular)
   Genes: MetaCyc_GI1Q_4415_MONOMER

7. pyruvate:NAD+ 2-oxidoreductase (CoA-acetylating), EC 1.2.1.-, 1.2.1.51, 1.2.4.1, 1.8.1.4, 2.3.1.12
   CoA + pyruvate + NAD(+) <=> NADH(2-) + CO(2) + acetyl-CoA(4-)  (intracellular)
   Genes: KO11_00545 or KO11_00550 or KO11_00555 or KO11_02575 or KO11_07115 or KO11_18240 or KO11_18280 or KO11_18320 or KO11_18360 or KO11_18400 or KO11_18440 or KO11_18480 or KO11_18520 or KO11_18560 or KO11_18600 or KO11_18640 or KO11_18680 or KO11_18720 or KO11_18760 or KO11_18800 or KO11_18840 or KO11_18880 or KO11_18920 or KO11_18960 or KO11_19000 or KO11_19655 or MetaCyc_GI1Q_3876_MONOMER

8. Acetyl-CoA:carbon-dioxide ligase (ADP-forming), EC 6.4.1.2
   acetyl-CoA(4-) + Carboxybiotin-carboxyl-carrier protein <=> malonyl-CoA(5-) + Holo-[carboxylase]  (intracellular)
   Genes: KO11_00895 or KO11_06420 or KO11_06425 or KO11_11115

9. biotin-carboxyl-carrier-protein:carbon-dioxide ligase (ADP-forming), EC 6.3.4.14
   ATP + bicarbonate + Holo-[carboxylase] <=> Carboxybiotin-carboxyl-carrier protein + ADP + phosphate  (intracellular)
   Genes: KO11_06420 or KO11_00895 or KO11_06425 or KO11_11115

10. MNXR62625_i, EC 2.3.1.9
   CoA + β-ketovaleryl-CoA <=> acetyl-CoA(4-) + propanoyl-CoA  (intracellular)
   Genes: MetaCyc_GI1Q_912_MONOMER

11. MNXR62028_i, EC 2.3.1.9
   CoA + 2-methylacetoacetyl-CoA(4-) <=> acetyl-CoA(4-) + propanoyl-CoA  (intracellular)
   Genes: MetaCyc_GI1Q_912_MONOMER

12. MNXR62675_i, EC 1.2.1.-
   H(+) + NADH(2-) + propanoyl-CoA <=> CoA + NAD(+) + propanal  (intracellular)
   Genes: MetaCyc_GI1Q_1309_MONOMER

13. 2-Oxoglutarate dehydrogenase complex, EC 1.2.1.52, 1.2.4.2, 1.8.1.4, 2.3.1.61
   CoA + 2-oxoglutarate + NAD(+) <=> NADH(2-) + CO(2) + succinyl-CoA(5-)  (intracellular)
   Genes: KO11_00555 or KO11_20120 or KO11_20125

14. 2-oxoglutarate:[dihydrolipoyllysine-residue succinyltransferase]-lipoyllysine 2-oxidoreductase (decarboxylating, acceptor-succinylating), EC 1.2.4.2
   2 H(+) + 2-oxoglutarate + Enzyme N6-(lipoyl)lysine <=> CO(2) + [Dihydrolipoyllysine-residue succinyltransferase] S-succinyldihydrolipoyllysine  (intracellular)
   Genes: KO11_00555 or KO11_20120 or KO11_20125

15. R09094
   H(+) + formate <=> CO(2) + H2  (intracellular)
   Genes: KO11_01960 or KO11_03110 or KO11_03115 or KO11_03120 or KO11_03125 or MetaCyc_GI1Q_1069_MONOMER

16. RXN-13158.c, EC 1.1.1.85
   NAD(+) + (2R,3S)-3-isopropylmalate(2-) <=> NADH(2-) + CO(2) + 4-methyl-2-oxopentanoate  (intracellular)
   Genes: KO11_00360 or MetaCyc_GI1Q_3915_MONOMER

17. MNXR20389_i, EC 1.4.4.2
   glycine + a [glycine-cleavage complex H protein] N6-lipoyl-L-lysine <=> a [glycine-cleavage complex H protein] N6-aminomethyldihydrolipoyl-L-lysine + CO(2)  (intracellular)

18. MNXR20390_i, EC 2.1.2.10
   a [glycine-cleavage complex H protein] N6-aminomethyldihydrolipoyl-L-lysine + (6S)-5,6,7,8-tetrahydrofolate <=> a [glycine-cleavage complex H protein] N6-dihydrolipoyl-L-lysine + NH4(+) + (6R)-5,10-methylenetetrahydrofolate  (intracellular)
   Genes: MetaCyc_GI1Q_841_MONOMER

19. MNXR23378_i, EC 1.8.1.4
   H(+) + NADH(2-) + a [glycine-cleavage complex H protein] N6-lipoyl-L-lysine <=> a [glycine-cleavage complex H protein] N6-dihydrolipoyl-L-lysine + NAD(+)  (intracellular)
   Genes: MetaCyc_GI1Q_3875_MONOMER

20. L-Histidinol:NAD+ oxidoreductase, EC 1.1.1.23
   3 H(+) + 2 NADH(2-) + L-histidine zwitterion <=> L-histidinol(1+) + H2O + 2 NAD(+)  (intracellular)
   Genes: KO11_12695 or MetaCyc_GI1Q_1808_MONOMER

21. MNXR63912_i, EC 1.6.5.3, 1.6.5.9
   H(+) + NADH(2-) + L-glutamine residue <=> an ubiquinol + NAD(+)  (intracellular)
   Genes: MetaCyc_GI1Q_1512_MONOMER or MetaCyc_GI1Q_1514_MONOMER or MetaCyc_GI1Q_1520_MONOMER

22. MNXR64189_i, EC 1.3.5.1
   succinate(2-) + L-glutamine residue <=> an ubiquinol + fumarate(2-)  (intracellular)
   Genes: MetaCyc_GI1Q_3213_MONOMER or MetaCyc_GI1Q_3215_MONOMER

23. MNXR63948_i, EC 1.3.5.2, 1.3.99.11
   (S)-dihydroorotate + L-glutamine residue <=> an ubiquinol + orotate  (intracellular)
   Genes: MetaCyc_GI1Q_2935_MONOMER

24. MNXR61470_i, EC 1.5.5.1
   a reduced electron-transfer flavoprotein + L-glutamine residue <=> an ubiquinol + an oxidized electron-transfer flavoprotein  (intracellular)
   Genes: MetaCyc_GI1Q_2118_MONOMER

25. MNXR61449_i, EC 1.10.2.2
   2 a reduced c-type cytochrome + L-glutamine residue <=> an ubiquinol + 2 ferricytochrome c  (intracellular)

26. MNXR61961_i, EC 1.1.5.2
   beta-D-glucose + L-glutamine residue <=> an ubiquinol + D-glucono-1,5-lactone  (intracellular)
   Genes: MetaCyc_GI1Q_3867_MONOMER

27. MNXR21696_i, EC 2.1.1.64
   H(+) + an ubiquinol + S-adenosyl-L-homocysteine <=> S-adenosyl-L-methionine + a demethylated ubiquinol  (intracellular)
   Genes: MetaCyc_GI1Q_1563_MONOMER

28. MNXR63990_i, EC 2.8.1.8
   2 5'-deoxyadenosine + 2 L-methionine zwitterion + a [lipoyl-carrier protein] N6-lipoyl-L-lysine <=> 2 S-adenosyl-L-methionine + a [lipoyl-carrier protein] N6-octanoyl-L-lysine + 2 hydrogen sulfide  (intracellular)
   Genes: MetaCyc_GI1Q_3302_MONOMER

29. MNXR63989_i, EC 2.3.1.181
   an octanoyl-[acp] + lipoylprotein <=> a [lipoyl-carrier protein] N6-octanoyl-L-lysine + holo-[acyl-carrier protein]  (intracellular)
   Genes: MetaCyc_GI1Q_3300_MONOMER

30. MNXR62756_i, EC 2.3.1.-
   a [glycine-cleavage complex H protein] N6-octanoyl-L-lysine + lipoylprotein <=> a [lipoyl-carrier protein] N6-octanoyl-L-lysine + glycine cleavage system lipoyl carrier  (intracellular)

31. MNXR63877_i
   ATP + octanoate + lipoylprotein <=> diphosphate(3-) + AMP + a [lipoyl-carrier protein] N6-octanoyl-L-lysine  (intracellular)

32. MNXR63935_i, EC 2.5.1.75
   Dimethylallyl diphosphate + polynucleotide <=> diphosphate(3-) + a tRNA containing N6-dimethylallyladenosine  (intracellular)
   Genes: MetaCyc_GI1Q_4220_MONOMER

33. MNXR20176_i, EC 6.3.4.15
   a biotinylated [BCCP monomer] + diphosphate(3-) + AMP <=> a [biotin-carboxyl-carrier protein monomer] + ATP + biotin  (intracellular)
   Genes: MetaCyc_GI1Q_4434_MONOMER

34. MNXR49040_i, EC 2.8.1.6
   H(+) + biotin + 2 5'-deoxyadenosine + 2 L-methionine zwitterion + an unsulfurated sulfur acceptor <=> dethiobiotin(1-) + 2 S-adenosyl-L-methionine + S-sulfanyl-[acceptor]  (intracellular)
   Genes: MetaCyc_GI1Q_3161_MONOMER

35. MNXR49860_i, EC 2.8.1.-
   H(+) + S-adenosyl-L-homocysteine + 5'-deoxyadenosine + L-methionine zwitterion + an unsulfurated sulfur acceptor + 2-methylthio-N-6-isopentyl adenosine-37 tRNA <=> 2 S-adenosyl-L-methionine + N-6-isopentyl adenosine-37 tRNA + S-sulfanyl-[acceptor]  (intracellular)
   Genes: MetaCyc_GI1Q_3214_MONOMER or MetaCyc_GI1Q_3269_MONOMER

36. MNXR49917_i, EC 1.97.1.4
   S-adenosyl-L-methionine + a reduced flavodoxin + a [formate C acetyltransferase]-glycine <=> a [formate C acetyltransferase]-glycin -2-yl radical + a flavodoxin semiquinone + 5'-deoxyadenosine + L-methionine zwitterion  (intracellular)
   Genes: MetaCyc_GI1Q_2984_MONOMER or MetaCyc_GI1Q_3111_MONOMER or MetaCyc_GI1Q_4455_MONOMER

37. MNXR20781_i, EC 1.97.1.-
   S-adenosyl-L-methionine + an inactive ribonucleoside triphosphate reductase <=> an active ribonucleoside triphosphate reductase + 5'-deoxyadenosine + L-methionine zwitterion  (intracellular)
   Genes: MetaCyc_GI1Q_4153_MONOMER

38. MNXR57577_i, EC 4.1.99.17
   3 H(+) + 5'-deoxyadenosine + formate + L-methionine zwitterion + 4-amino-2-methyl-5-phosphonatomethylpyrimidine(2-) + carbon monoxide <=> S-adenosyl-L-methionine + 5-amino-1-(5-phosphonato-D-ribosyl)imidazol-3-ium  (intracellular)
   Genes: MetaCyc_GI1Q_4414_MONOMER

39. MNXR9219_i, EC 2.1.1.196
   2 H(+) + S-adenosyl-L-methionine + cobalt-precorrin-7 <=> CO(2) + S-adenosyl-L-homocysteine + cobalt-precorrin-8x  (intracellular)

40. MNXR37818_i
   cobalt-precorrin-8x <=> cobyrinate  (intracellular)

41. MNXR63614_i, EC 6.3.5.11
   2 H2O + 2 ATP + 2 L-glutamine zwitterion + cobyrinate <=> 3 H(+) + 2 ADP + 2 L-glutamate + 2 phosphate + cob(II)yrinic acid a,c diamide(4-)  (intracellular)

42. MNXR62101_i, EC 1.16.8.1
   3 H(+) + flavin mononucleotide + 2 cob(I)yrinate a,c-diamide <=> FMNH2 + 2 cob(II)yrinic acid a,c diamide(4-)  (intracellular)
   Genes: MetaCyc_GI1Q_3250_MONOMER

43. MNXR55407_i, EC 1.14.14.5
   H(+) + butanal + H2O + flavin mononucleotide + HSO(3)(-) <=> FMNH2 + dioxygen + butane-1-sulfonate  (intracellular)
   Genes: MetaCyc_GI1Q_2945_MONOMER

44. MNXR55404_i, EC 1.14.14.5
   H(+) + H2O + glycolaldehyde + flavin mononucleotide + HSO(3)(-) <=> 2-hydroxyethane-1-sulfonate + FMNH2 + dioxygen  (intracellular)
   Genes: MetaCyc_GI1Q_2945_MONOMER

45. MNXR23444_i, EC 1.14.99.40
   H(+) + NADH(2-) + FMNH2 + dioxygen <=> 5,6-dimethylbenzimidazole + D-erythrose 4-phosphate(2-) + unknown + NAD(+)  (intracellular)

46. MNXR24134_i
   selenophosphate + tRNA containing 5-methylaminomethyl-2-thiouridylate <=> tRNA containing 5-methylaminomethyl-2-selenouridine + unknown  (intracellular)
   Genes: MetaCyc_GI1Q_3408_MONOMER

47. NADH:acceptor oxidoreductase, EC 1.6.99.3, 1.6.99.5
   H(+) + NADH(2-) + an oxidized electron acceptor <=> AH2 + NAD(+)  (intracellular)
   Genes: MetaCyc_GI1Q_1514_MONOMER or MetaCyc_GI1Q_1515_MONOMER or MetaCyc_GI1Q_1517_MONOMER or MetaCyc_GI1Q_1519_MONOMER or MetaCyc_GI1Q_1513_MONOMER or MetaCyc_GI1Q_1516_MONOMER

48. succinate:acceptor oxidoreductase, EC 1.3.99.1
   AH2 + fumarate(2-) <=> succinate(2-) + an oxidized electron acceptor  (intracellular)
   Genes: KO11_01555 or KO11_01560 or KO11_01565 or KO11_01570 or KO11_20130 or KO11_20135 or KO11_20140 or KO11_20145 or MetaCyc_GI1Q_4237_MONOMER or MetaCyc_GI1Q_4243_MONOMER or MetaCyc_GI1Q_4244_MONOMER or MetaCyc_GI1Q_3212_MONOMER or MetaCyc_GI1Q_4242_MONOMER

49. MNXR62255_i
   2 H(+) + ascorbate + an oxidized electron acceptor <=> AH2 + Ascorbate radical  (intracellular)

50. MNXR62000_i
   pyruvate + AH2 <=> (S)-lactate + an oxidized electron acceptor  (intracellular)
   Genes: MetaCyc_GI1Q_152_MONOMER or MetaCyc_GI1Q_3135_MONOMER

51. MNXR63289_i
   H(+) + 2-acetyllactate + an oxidized electron acceptor <=> CO(2) + butane-2,3-dione + AH2  (intracellular)

52. MNXR63946_i
   H(+) + H2O + (Z)-3-aminoacrylate + an oxidized electron acceptor <=> AH2 + (Z)-3-aminoperacrylic acid  (intracellular)
   Genes: MetaCyc_GI1Q_2869_MONOMER

53. hydrogen:(acceptor) oxidoreductase, EC 1.12.1.2, 1.12.2.1, 1.12.99.6
   AH2 <=> an oxidized electron acceptor + H2  (intracellular)
   Genes: MetaCyc_GI1Q_730_MONOMER or MetaCyc_GI1Q_2906_MONOMER or MetaCyc_GI1Q_729_MONOMER or MetaCyc_GI1Q_2908_MONOMER

54. (R)-2-hydroxy-acid:acceptor 2-oxidoreductase, EC 1.1.99.6
   pyruvate + AH2 <=> (R)-lactate + an oxidized electron acceptor  (intracellular)
   Genes: MetaCyc_GI1Q_176_MONOMER or MetaCyc_GI1Q_833_MONOMER or MetaCyc_GI1Q_1478_MONOMER or MetaCyc_GI1Q_2477_MONOMER or MetaCyc_GI1Q_2848_MONOMER

55. AMP,sulfite:acceptor oxidoreductase (adenosine-5'-phosphosulfate-forming), EC 1.8.99.2
   2 H(+) + AMP + HSO(3)(-) + an oxidized electron acceptor <=> AH2 + adenosine 5'-phosphosulfate  (intracellular)
   Genes: MetaCyc_GI1Q_1022_MONOMER

56. NADPH:acceptor oxidoreductase, EC 1.6.99.1, 1.6.99.6
   H(+) + NADPH + an oxidized electron acceptor <=> AH2 + NADP(+)  (intracellular)
   Genes: MetaCyc_GI1Q_395_MONOMER or MetaCyc_GI1Q_703_MONOMER or MetaCyc_GI1Q_2450_MONOMER or MetaCyc_GI1Q_2985_MONOMER or MetaCyc_GI1Q_3941_MONOMER

57. MNXR62777_i, EC 1.3.99.-
   H(+) + AH2 + N-methylmyosmine <=> (S)-nicotine + an oxidized electron acceptor  (intracellular)

58. MNXR62780_i
   H2O + an oxidized electron acceptor + 4-oxo-4-(pyridin-3-yl)butanoate <=> AH2 + 4-(6-hydroxypyridin-3-yl)-4-oxobutanoate  (intracellular)

59. MNXR63676_i
   AH2 + benzoylsuccinyl-CoA <=> 2-carboxymethyl-3-hydroxyphenylpropionyl-CoA + an oxidized electron acceptor  (intracellular)
   Genes: MetaCyc_GI1Q_2462_MONOMER

60. MNXR62055_i, EC 1.14.-.-
   H2O + 3-demethylubiquinol-8 + an oxidized electron acceptor <=> 5-methoxy-2-methyl-3-octaprenylhydroquinone + AH2 + dioxygen  (intracellular)
   Genes: MetaCyc_GI1Q_3268_MONOMER

61. MNXR36762_i, EC 2.1.1.201
   H(+) + 5-methoxy-2-methyl-3-octaprenylhydroquinone + S-adenosyl-L-homocysteine <=> S-adenosyl-L-methionine + 6-methoxy-2-octaprenylhydroquinone  (intracellular)
   Genes: MetaCyc_GI1Q_4624_MONOMER

62. MNXR36761_i, EC 1.14.13.-
   H2O + NADP(+) + 6-methoxy-2-octaprenylhydroquinone <=> H(+) + 2-methoxy-6-(all-trans-octaprenyl)phenol + dioxygen + NADPH  (intracellular)
   Genes: MetaCyc_GI1Q_839_MONOMER

63. MNXR26753_i, EC 1.10.3.9
   2 plastoquinol-9 + dioxygen <=> 2 plastoquinone-9 + 2 H2O + 4 hnu  (intracellular)
   Genes: MetaCyc_GI1Q_1512_MONOMER or MetaCyc_GI1Q_1520_MONOMER

64. MNXR62581_i, EC 1.6.5.2
   H(+) + plastoquinone-9 + NADPH <=> plastoquinol-9 + NADP(+)  (intracellular)

65. MNXR1262_i
   H(+) + cobalt-precorrin-6A + NADPH <=> cobalt-precorrin-6B + NADP(+)  (intracellular)

66. MNXR17541_i, EC 2.1.1.-
   H(+) + S-adenosyl-L-homocysteine + cobalt-precorrin-7 <=> S-adenosyl-L-methionine + cobalt-precorrin-6B  (intracellular)

67. MNXR9218_i, EC 2.1.1.195
   2 H(+) + S-adenosyl-L-homocysteine + cobalt-precorrin-6A <=> S-adenosyl-L-methionine + cobalt-precorrin-5B  (intracellular)

68. MNXR9226_i, EC 3.7.1.12
   H2O + cobalt-precorrin-5A <=> H(+) + cobalt-precorrin-5B + acetaldehyde  (intracellular)

69. fluoroacetaldehyde:L-threonine aldehydetransferase, EC 2.2.1.8
   4-fluoro-L-threonine zwitterion + acetaldehyde <=> L-threonine zwitterion + fluoroacetaldehyde  (intracellular)

70. fluoroacetaldehyde:NAD+ oxidoreductase, EC 1.2.1.69
   H2O + fluoroacetaldehyde + NAD(+) <=> 2 H(+) + NADH(2-) + fluoroacetate  (intracellular)

71. MNXR22348_i
   NADH(2-) + H2O <=> (6S)-6beta-hydroxy-1,4,5,6-tetrahydronicotinamide adenine dinucleotide  (intracellular)

72. MNXR22349_i
   NADH(2-) + H2O <=> (6R)-6beta-hydroxy-1,4,5,6-tetrahydronicotinamide adenine dinucleotide  (intracellular)

73. MNXR23982_i
   H2O + dimethyl sulfide + NAD(+) <=> H(+) + NADH(2-) + dimethyl sulfoxide  (intracellular)
   Genes: MetaCyc_GI1Q_2232_MONOMER or MetaCyc_GI1Q_2233_MONOMER or MetaCyc_GI1Q_2990_MONOMER or MetaCyc_GI1Q_2991_MONOMER

74. MNXR52032_i, EC 1.8.5.3
   H2O + dimethyl sulfide + a menaquinone <=> a menaquinol + dimethyl sulfoxide  (intracellular)
   Genes: MetaCyc_GI1Q_2232_MONOMER or MetaCyc_GI1Q_2233_MONOMER or MetaCyc_GI1Q_2234_MONOMER or MetaCyc_GI1Q_2235_MONOMER or MetaCyc_GI1Q_2990_MONOMER or MetaCyc_GI1Q_2991_MONOMER or MetaCyc_GI1Q_2992_MONOMER

75. MNXR63898_i, EC 1.12.99.6
   2 H(+) + H2 + a menaquinone <=> 2 H(+) + a menaquinol  (intracellular)
   Genes: MetaCyc_GI1Q_730_MONOMER or MetaCyc_GI1Q_2907_MONOMER or MetaCyc_GI1Q_729_MONOMER or MetaCyc_GI1Q_2908_MONOMER

76. MNXR52433_i, EC 1.7.2.3
   H2O + trimethylamine + a menaquinone <=> H(+) + a menaquinol + trimethylamine N-oxide  (intracellular)
   Genes: MetaCyc_GI1Q_178_MONOMER or MetaCyc_GI1Q_1938_MONOMER or MetaCyc_GI1Q_2882_MONOMER

77. MNXR52426_i, EC 1.7.5.1
   2 H(+) + nitrite + H2O + a menaquinone <=> 2 H(+) + nitrate + a menaquinol  (intracellular)
   Genes: MetaCyc_GI1Q_2397_MONOMER or MetaCyc_GI1Q_2672_MONOMER or MetaCyc_GI1Q_2673_MONOMER

78. MNXR63934_i, EC 1.3.5.3
   protoporphyrinogen(2-) + 3 a menaquinone <=> 3 a menaquinol + Protoporphyrin  (intracellular)
   Genes: MetaCyc_GI1Q_4609_MONOMER

79. MNXR52452_i, EC 1.1.5.4
   a menaquinol + oxaloacetate <=> a menaquinone + (S)-malate  (intracellular)
   Genes: MetaCyc_GI1Q_1578_MONOMER

80. MNXR52112_i, EC 1.3.5.4
   succinate(2-) + a menaquinone <=> a menaquinol + fumarate(2-)  (intracellular)
   Genes: MetaCyc_GI1Q_4237_MONOMER or MetaCyc_GI1Q_4241_MONOMER or MetaCyc_GI1Q_4243_MONOMER or MetaCyc_GI1Q_4244_MONOMER

81. MNXR55084_i, EC 1.4.3.-, 1.4.3.16
   H(+) + succinate(2-) + Iminoaspartate <=> L-aspartate(1-) + fumarate(2-)  (intracellular)
   Genes: MetaCyc_GI1Q_1185_MONOMER

82. MNXR36924_i, EC 3.4.13.21
   an L-amino acid + L-aspartate(1-) <=> a dipetide with aspartate at N-terminal + H2O  (intracellular)
   Genes: MetaCyc_GI1Q_4387_MONOMER

83. MNXR20784_i, EC 6.3.4.5
   H(+) + canavaninosuccinate + diphosphate(3-) + AMP <=> O-ureidohomoserine + ATP + L-aspartate(1-)  (intracellular)
   Genes: MetaCyc_GI1Q_555_MONOMER

84. MNXR22505_i, EC 4.3.2.1
   L-canavanine + fumarate(2-) <=> canavaninosuccinate  (intracellular)
   Genes: MetaCyc_GI1Q_4447_MONOMER

85. MNXR37177_i, EC 1.1.5.4
   a quinone + (S)-malate <=> a quinol + oxaloacetate  (intracellular)
   Genes: MetaCyc_GI1Q_152_MONOMER or MetaCyc_GI1Q_497_MONOMER or MetaCyc_GI1Q_1578_MONOMER or MetaCyc_GI1Q_3135_MONOMER

86. NADPH:quinone oxidoreductase, EC 1.6.5.10, 1.6.5.2
   H(+) + a quinone + NADPH <=> a quinol + NADP(+)  (intracellular)
   Genes: MetaCyc_GI1Q_395_MONOMER or MetaCyc_GI1Q_703_MONOMER or MetaCyc_GI1Q_1578_MONOMER or MetaCyc_GI1Q_2450_MONOMER or MetaCyc_GI1Q_2985_MONOMER or MetaCyc_GI1Q_3941_MONOMER

87. MNXR64180_i, EC 1.1.5.8
   a quinone + shikimate <=> a quinol + 3-Dehydroshikimate  (intracellular)
   Genes: MetaCyc_GI1Q_2125_MONOMER

88. MNXR21508_i, EC 1.3.1.10
   H(+) + an enoylglutaryl-[acp] methyl ester + NADPH <=> a glutaryl-[acp] methyl ester + NADP(+)  (intracellular)

89. MNXR37413_i, EC 2.3.1.41
   a 3-oxo-pimelyl-[acp] methyl ester + CO(2) + holo-[acyl-carrier protein] <=> a glutaryl-[acp] methyl ester + a malonyl-[acp]  (intracellular)
   Genes: MetaCyc_GI1Q_2791_MONOMER

90. MNXR62388_i, EC 2.3.1.180
   a 3-oxo-glutaryl-[acp] methyl ester + CoA + CO(2) <=> a malonyl-[acp] + malonyl-CoA methyl ester  (intracellular)

91. MNXR62017_i, EC 2.3.1.39
   H(+) + holo-[acyl-carrier protein] + malonyl-CoA <=> CoA + a malonyl-[acp]  (intracellular)
   Genes: MetaCyc_GI1Q_2790_MONOMER or MetaCyc_GI1Q_2851_MONOMER

92. MNXR37884_i, EC 2.3.1.41
   CO(2) + a 3-oxo-myristoyl-[acp] + holo-[acyl-carrier protein] <=> a dodecanoyl-[acp] + a malonyl-[acp]  (intracellular)
   Genes: MetaCyc_GI1Q_2791_MONOMER

93. MNXR37881_i, EC 2.3.1.41
   CO(2) + a 3-oxo-octanoyl-[acp] + holo-[acyl-carrier protein] <=> a malonyl-[acp] + a hexanoyl-[acp]  (intracellular)
   Genes: MetaCyc_GI1Q_2791_MONOMER

94. MNXR24531_i, EC 2.3.1.41
   CoA + CO(2) + a 3-oxo-behenoyl-[acp] <=> icosanoyl-CoA(4-) + a malonyl-[acp]  (intracellular)
   Genes: MetaCyc_GI1Q_1475_MONOMER or MetaCyc_GI1Q_2787_MONOMER or MetaCyc_GI1Q_2791_MONOMER

95. MNXR37882_i, EC 2.3.1.41
   CO(2) + a 3-oxo-decanoyl-[acp] + holo-[acyl-carrier protein] <=> an octanoyl-[acp] + a malonyl-[acp]  (intracellular)
   Genes: MetaCyc_GI1Q_2791_MONOMER

96. MNXR62757_i, EC 2.3.1.181
   holo-[acyl-carrier protein] + a [glycine-cleavage complex H protein] N6-octanoyl-L-lysine <=> an octanoyl-[acp] + glycine cleavage system lipoyl carrier  (intracellular)
   Genes: MetaCyc_GI1Q_3300_MONOMER

97. MNXR63794_i, EC 2.3.1.41
   H(+) + an octanoyl-[acp] + malonyl-CoA <=> CoA + CO(2) + a 3-oxo-decanoyl-[acp]  (intracellular)
   Genes: MetaCyc_GI1Q_1475_MONOMER or MetaCyc_GI1Q_2787_MONOMER or MetaCyc_GI1Q_2791_MONOMER

98. MNXR23871_i, EC 1.1.1.100
   H(+) + NADPH + a 3-oxo-decanoyl-[acp] <=> NADP(+) + an (R)-3-hydroxydecanoyl-[acp]  (intracellular)
   Genes: MetaCyc_GI1Q_2789_MONOMER

99. MNXR20342_i, EC 4.2.1.59
   H2O + a trans-Δ2-decenoyl-[acp] <=> an (R)-3-hydroxydecanoyl-[acp]  (intracellular)
   Genes: MetaCyc_GI1Q_2926_MONOMER

100. MNXR21512_i, EC 1.3.1.10
   H(+) + an enoylpimelyl-[acp] methyl ester + NADPH <=> a pimelyl-[acp] methyl ester + NADP(+)  (intracellular)

101. MNXR21513_i, EC 3.1.1.85
   H(+) + a pimelyl-[acp] + methanol <=> a pimelyl-[acp] methyl ester + H2O  (intracellular)

102. 2-dehydro-D-gluconate:NADP+ 2-oxidoreductase, EC 1.1.1.274
   H(+) + NADPH + 2,5-didehydro-D-gluconate <=> NADP(+) + 2-dehydro-D-gluconate  (intracellular)
   Genes: MetaCyc_GI1Q_716_MONOMER

103. RXN-14050
   1-pyrroline-3-hydroxy-5-carboxylate + NADP(+) + 2 H2O <=> NADPH + H(+) + 4-hydroxy-L-glutamate: C5H8NO5  (intracellular)
   Genes: MetaCyc_GI1Q_2419_MONOMER or MetaCyc_GI1Q_2865_MONOMER

104. MNXR64075_i, EC 1.1.1.100
   H(+) + a cis,cis-delta11,23-3-oxo-C42:2-[acp] + NADPH <=> a cis,cis-delta11,23-3-hydroxyC42:2-[acp] + NADP(+)  (intracellular)
   Genes: MetaCyc_GI1Q_2789_MONOMER

105. MNXR23874_i, EC 1.1.1.100
   H(+) + NADPH + a 3-oxo-dodecanoyl-[acp] <=> a (R)-3-hydroxydodecanoyl-[acp] + NADP(+)  (intracellular)
   Genes: MetaCyc_GI1Q_2789_MONOMER

106. MNXR23875_i, EC 4.2.1.59
   H2O + a trans dodec-2-enoyl-[acp] <=> a (R)-3-hydroxydodecanoyl-[acp]  (intracellular)

107. MNXR64058_i, EC 1.1.1.100
   H(+) + a cis,cis-delta5,17-3-oxo-C36:2-[acp] + NADPH <=> a cis,cis-delta5,17-3-hydroxyC36:2[acp] + NADP(+)  (intracellular)
   Genes: MetaCyc_GI1Q_2789_MONOMER

108. MNXR64025_i, EC 1.1.1.100
   H(+) + a cis,cis-delta17,35-3-oxo-C54:2-[acp] + NADPH <=> a cis,cis-delta17,35-3-hydroxyC54:2-[acp] + NADP(+)  (intracellular)
   Genes: MetaCyc_GI1Q_2789_MONOMER

109. MNXR64037_i, EC 1.1.1.100
   H(+) + a cis,cis-delta9,21-3-oxo-C40:2-[acp] + NADPH <=> a cis,cis-delta9,21-3-hydroxyC40:2-[acp] + NADP(+)  (intracellular)
   Genes: MetaCyc_GI1Q_2789_MONOMER

110. MNXR23868_i, EC 1.1.1.100
   H(+) + NADPH + a 3-oxo-octanoyl-[acp] <=> a (R)-3-hydroxyoctanoyl-[acp] + NADP(+)  (intracellular)
   Genes: MetaCyc_GI1Q_2789_MONOMER

111. MNXR20007_i, EC 4.2.1.59
   H2O + a trans oct-2-enoyl-[acp] <=> a (R)-3-hydroxyoctanoyl-[acp]  (intracellular)

112. MNXR24442_i, EC 1.1.1.100
   NADPH + a 3-oxo-behenoyl-[acp] <=> NADP(+) + a (R)-3-hydroxybehenoyl-[acp]  (intracellular)
   Genes: MetaCyc_GI1Q_2789_MONOMER

113. MNXR24505_i, EC 4.2.1.-
   H2O + a trans-docos-2-enoyl-[acp] <=> a (R)-3-hydroxybehenoyl-[acp]  (intracellular)

114. RXN-14014
   (4S)-4-hydroxy-2,3,4,5-tetrahydro-(2S)-dipicolinate + NADPH + H(+) <=> (S)-2,3,4,5-tetrahydrodipicolinate(2-) + NADP(+) + H2O  (intracellular)
   Genes: MetaCyc_GI1Q_3957_MONOMER

115. MNXR64011_i, EC 1.1.1.100
   H(+) + a cis,cis-delta13,31-3-oxo-C50:2-[acp] + NADPH <=> a cis,cis-delta13,31-3-hydroxy C50:2-[acp] + NADP(+)  (intracellular)
   Genes: MetaCyc_GI1Q_2789_MONOMER

116. MNXR24130_i, EC 1.1.1.100
   H(+) + a 3-oxo-cis-Δ5-dodecenoyl-[acp] + NADPH <=> a 3R-hydroxy cis Δ5-dodecenoyl-[acp] + NADP(+)  (intracellular)
   Genes: MetaCyc_GI1Q_2789_MONOMER

117. MNXR24131_i, EC 4.2.1.59
   a trans-Δ3-cis-Δ5-dodecenoyl-[acp] + H2O <=> a 3R-hydroxy cis Δ5-dodecenoyl-[acp]  (intracellular)
   Genes: MetaCyc_GI1Q_3813_MONOMER

118. MNXR23878_i, EC 1.1.1.100
   H(+) + NADPH + a 3-oxo-myristoyl-[acp] <=> NADP(+) + an (3R)-3-hydroxymyristoyl-[acp]  (intracellular)
   Genes: MetaCyc_GI1Q_2789_MONOMER

119. MNXR23879_i, EC 4.2.1.59
   H2O + a trans tetradec-2-enoyl-[acp] <=> an (3R)-3-hydroxymyristoyl-[acp]  (intracellular)

120. MNXR38093_i, EC 2.3.1.191
   H(+) + UDP-2,3-bis(3-hydroxytetradecanoyl)-D-glucosamine(2-) + holo-[acyl-carrier protein] <=> UDP-3-O-[(3R)-3-hydroxytetradecanoyl]-D-glucosamine(1-) + an (3R)-3-hydroxymyristoyl-[acp]  (intracellular)
   Genes: MetaCyc_GI1Q_3814_MONOMER

121. MNXR38095_i, EC 2.3.1.129
   UDP-N-acetyl-alpha-D-glucosamine(2-) + an (3R)-3-hydroxymyristoyl-[acp] <=> UDP-3-O-[(3R)-3-hydroxytetradecanoyl]-N-acetyl-alpha-D-glucosamine + holo-[acyl-carrier protein]  (intracellular)
   Genes: MetaCyc_GI1Q_3812_MONOMER

122. MNXR37414_i, EC 2.3.1.47
   H(+) + a pimelyl-[acp] + L-alanine zwitterion <=> 8-amino-7-oxononanoic acid zwitterion + CO(2) + holo-[acyl-carrier protein]  (intracellular)
   Genes: MetaCyc_GI1Q_748_MONOMER or MetaCyc_GI1Q_3160_MONOMER

123. MNXR38007_i, EC 2.3.1.51
   1-palmitoyl-sn-glycerol 3-phosphate + a palmitoyl-[acp] <=> dipalmitoyl phosphatidate + holo-[acyl-carrier protein]  (intracellular)
   Genes: MetaCyc_GI1Q_711_MONOMER

124. MNXR63931_i, EC 2.3.1.51
   a 1,2-diacylglycerol-3-phosphate + holo-[acyl-carrier protein] <=> 1-acyl-sn-glycerol 3-phosphate + a 2,3,4-saturated fatty acyl-[acp]  (intracellular)
   Genes: MetaCyc_GI1Q_711_MONOMER

125. acyl-ACP:1-acyl-sn-glycerol-3-phosphate 2-O-acyltransferase, EC 2.3.1.51
   a 1,2-diacylglycerol-3-phosphate + holo-[acyl-carrier protein] <=> 1-acyl-sn-glycerol 3-phosphate + acyl-[acyl-carrier protein]  (intracellular)
   Genes: MetaCyc_GI1Q_711_MONOMER

126. acyl-ACP:sn-glycerol-3-phosphate 1-O-acyltransferase, EC 2.3.1.15
   sn-glycerol 3-phosphate(2-) + acyl-[acyl-carrier protein] <=> 1-acyl-sn-glycerol 3-phosphate + holo-[acyl-carrier protein]  (intracellular)
   Genes: MetaCyc_GI1Q_4362_MONOMER

127. MNXR37883_i, EC 2.3.1.41
   CO(2) + a 3-oxo-dodecanoyl-[acp] + holo-[acyl-carrier protein] <=> a decanoyl-[acp] + a malonyl-[acp]  (intracellular)
   Genes: MetaCyc_GI1Q_2791_MONOMER

128. MNXR63795_i, EC 2.3.1.41
   H(+) + a decanoyl-[acp] + malonyl-CoA <=> CoA + CO(2) + a 3-oxo-dodecanoyl-[acp]  (intracellular)
   Genes: MetaCyc_GI1Q_1475_MONOMER or MetaCyc_GI1Q_2787_MONOMER or MetaCyc_GI1Q_2791_MONOMER

129. MNXR11510_i, EC 6.3.4.6
   2 H(+) + urea-1-carboxylate + ADP + phosphate <=> urea + CO(2) + H2O + ATP  (intracellular)
   Genes: MetaCyc_GI1Q_3224_MONOMER

130. MNXR19607_i, EC 1.2.4.2
   2 H(+) + a [2-oxoglutarate dehydrogenase E2 protein] N6-lipoyl-L-lysine + 2-oxoglutarate <=> a [2-oxoglutarate dehydrogenase E2 protein] N6-S-succinyldihydrolipoyl-L-lysine + CO(2)  (intracellular)
   Genes: MetaCyc_GI1Q_3211_MONOMER

131. MNXR63852_i, EC 2.3.1.61
   H(+) + a [2-oxoglutarate dehydrogenase E2 protein] N6-dihydrolipoyl-L-lysine + succinyl-CoA <=> CoA + a [2-oxoglutarate dehydrogenase E2 protein] N6-S-succinyldihydrolipoyl-L-lysine  (intracellular)

132. MNXR63219_i
   H(+) + a 2(R)-hydroperoxy fatty acid <=> CO(2) + H2O + fatty aldehyde  (intracellular)

133. MNXR64144_i, EC 1.2.1.-
   H2O + fatty aldehyde + NAD(+) <=> 2 H(+) + NADH(2-) + a 2,3,4-saturated fatty acid  (intracellular)

134. MNXR61858_i, EC 6.2.1.3
   diphosphate(3-) + AMP + a 2,3,4-saturated fatty acyl CoA <=> CoA + ATP + a 2,3,4-saturated fatty acid  (intracellular)
   Genes: MetaCyc_GI1Q_3591_MONOMER

135. MNXR64197_i, EC 3.1.2.2
   H2O + a 2,3,4-saturated fatty acyl CoA <=> H(+) + CoA + a 2,3,4-saturated fatty acid  (intracellular)

136. MNXR26379_i, EC 1.17.1.4
   2 H(+) + NADH(2-) + urate <=> 9H-xanthine + H2O + NAD(+)  (intracellular)
   Genes: MetaCyc_GI1Q_881_MONOMER or MetaCyc_GI1Q_866_MONOMER

137. MNXR37261_i, EC 1.14.13.83
   H2O + NAD(+) + precorrin-3B <=> H(+) + NADH(2-) + precorrin-3A(7-) + dioxygen  (intracellular)

138. FADH2:NAD+ oxidoreductase, EC 1.5.1.37, 1.5.1.45
   2 H(+) + NADH(2-) + FAD <=> H(+) + FADH2 + NAD(+)  (intracellular)
   Genes: MetaCyc_GI1Q_4047_MONOMER

139. MNXR23954_i, EC 1.3.1.9
   H(+) + NADH(2-) + a trans hexadecenoyl-[acp] <=> a palmitoyl-[acp] + NAD(+)  (intracellular)

140. RXN3O-1803
   a palmitoyl-[acp] + a malonyl-[acp] <=> a 3-oxo-stearoyl-[acp] + CO(2) + holo-[acyl-carrier protein]  (intracellular)
   Genes: MetaCyc_GI1Q_2791_MONOMER

141. MNXR63788_i, EC 2.3.1.41
   H(+) + a palmitoyl-[acp] + malonyl-CoA <=> a 3-oxo-stearoyl-[acp] + CoA + CO(2)  (intracellular)
   Genes: MetaCyc_GI1Q_1475_MONOMER or MetaCyc_GI1Q_2787_MONOMER or MetaCyc_GI1Q_2791_MONOMER

142. MNXR23932_i, EC 1.1.1.100
   H(+) + a 3-oxo-stearoyl-[acp] + NADPH <=> a (R)-3-hydroxystearoyl-[acp] + NADP(+)  (intracellular)

143. MNXR23933_i, EC 4.2.1.59
   a trans-octadec-2-enoyl-[acp] + H2O <=> a (R)-3-hydroxystearoyl-[acp]  (intracellular)

144. MNXR64052_i, EC 1.1.1.100
   H(+) + a cis-delta7-3-oxo-C26:1-[acp] + NADPH <=> a cis-delta7-3-hydroxyC26:1-[acp] + NADP(+)  (intracellular)
   Genes: MetaCyc_GI1Q_2789_MONOMER

145. MNXR64073_i, EC 1.1.1.100
   H(+) + a cis,cis-delta9,27-3-oxo-C46:2-[acp] + NADPH <=> a cis,cis-delta9,27-3-hydroxyC46:2-[acp] + NADP(+)  (intracellular)
   Genes: MetaCyc_GI1Q_2789_MONOMER

146. MNXR64065_i, EC 1.1.1.100
   H(+) + a cis,cis-delta15,27-3-oxo-C46:2-[acp] + NADPH <=> a cis,cis-delta15,27-3-hydroxyC46:2-[acp] + NADP(+)  (intracellular)
   Genes: MetaCyc_GI1Q_2789_MONOMER

147. MNXR64059_i, EC 1.1.1.100
   H(+) + a cis,cis-delta19,37-3-oxo-C56:2-[acp] + NADPH <=> a cis,cis-delta19,37-3-hydroxy-C56:2-[acp] + NADP(+)  (intracellular)
   Genes: MetaCyc_GI1Q_2789_MONOMER

148. MNXR64051_i, EC 1.1.1.100
   H(+) + a cis-delta15-3-oxo-C34:1-[acp] + NADPH <=> a cis-delta15-3-hydroxyC34:1-[acp] + NADP(+)  (intracellular)
   Genes: MetaCyc_GI1Q_2789_MONOMER

149. MNXR64039_i, EC 1.1.1.100
   H(+) + a cis-delta13-3-oxo-C32:1-[acp] + NADPH <=> a cis-delta13-3-hydroxyC32:1-[acp] + NADP(+)  (intracellular)
   Genes: MetaCyc_GI1Q_2789_MONOMER

150. MNXR23888_i, EC 1.1.1.100
   H(+) + a 3-oxo-petroslinoyl-[acp] + NADPH <=> a (R)-3-hydroxypetroselinoyl-[acp] + NADP(+)  (intracellular)
   Genes: MetaCyc_GI1Q_2789_MONOMER

151. MNXR23889_i, EC 4.2.1.-
   a petrosel-2-enoyl-[acp] + H2O <=> a (R)-3-hydroxypetroselinoyl-[acp]  (intracellular)

152. MNXR21506_i, EC 1.1.1.100
   H(+) + a 3-oxo-glutaryl-[acp] methyl ester + NADPH <=> a 3R-hydroxyglutaryl-[acp] methyl ester + NADP(+)  (intracellular)
   Genes: MetaCyc_GI1Q_2789_MONOMER